One subsystem of AGORA2 Klebsiella pneumoniae subsp pneumoniae KpQ3, a genome-scale metabolic model of Klebsiella pneumoniae subsp pneumoniae KpQ3, version 2.01: 14 reactions and 43 genes.
Reactions are grouped by the subsystem they have in other AGORA2 strains.

1. S Propane 1 2 diol dehydratase, EC 4.2.1.28
   (S)-propane-1,2-diol -> H2O + Propanal  (cytoplasm)
   Genes: WP_002915744.1 or WP_002917676.1 or B819_RS20170 or B819_RS18695 or WP_002915750.1 or B819_RS20160 or B819_RS18705 or WP_002915746.1 or B819_RS20165 or B819_RS18700

2. 1,3-propanediol dehydrogenase, EC 1.1.1.202
   3-Hydroxypropanal + H+ + NADH -> Propane-1,3-diol + NAD+  (cytoplasm)

3. 2-Hydroxybutyrate:NAD+ Oxidoreductase, EC 1.1.1.27
   2-Hydroxybutyrate + NAD+ <-> 2-Oxobutanoate + H+ + NADH  (cytoplasm)
   Genes: WP_002904491.1 or B819_RS13705 or B819_RS11210 or B819_RS22420

4. 2-Oxobutanoate formate lyase, EC 2.3.1.54
   2-Oxobutanoate + CoA -> Formate + Propanoyl-CoA  (cytoplasm)
   Genes: B819_RS14430 or B819_RS07720 or B819_RS07355 or B819_RS17410

5. 2-Methylcitrate Synthase, EC 2.3.3.5
   H2O + Oxaloacetate + Propanoyl-CoA -> 2-methylcitrate(3-) + CoA + H+  (cytoplasm)
   Genes: B819_RS00900

6. Propanoyl-CoA:FAD 2,3-oxidoreductase
   FAD + Propanoyl-CoA <-> FADH2 + acryloyl-CoA(4-)  (cytoplasm)
   Genes: B819_RS04820 or WP_004191714.1 or B819_RS04830

7. Phosphate acetyltransferase, EC 2.3.1.8
   phosphate + Propanoyl-CoA -> CoA + Propanoyl phosphate  (cytoplasm)
   Genes: WP_002913722.1 or B819_RS16360 or WP_002913196.1

8. Propionate kinase, EC 2.7.2.1
   ADP + Propanoyl phosphate <-> ATP + Propionate  (cytoplasm)
   Genes: B819_RS16355 or B819_RS14435 or WP_002913195.1 or WP_002915859.1 or B819_RS14435 or B819_RS18780 or B819_RS14435 or WP_002915859.1

9. Acetate Coenzyme A Ligase (ADP-Forming), EC 6.2.1.13
   ATP + CoA + Propionate -> ADP + phosphate + Propanoyl-CoA  (cytoplasm)
   Genes: (WP_002885145.1 or B819_RS01255) and unknown gene

10. S 2 Methyl 3 oxopropanoyl CoA pyruvate carboxyltransferase
   (S)-methylmalonyl-CoA(5-) + Pyruvate <-> Oxaloacetate + Propanoyl-CoA  (cytoplasm)
   Genes: B819_RS02095 or WP_002886928.1

11. Malonyl CoA pyruvate carboxytransferase
   Malonyl-CoA + Pyruvate <-> Acetyl-CoA + Oxaloacetate  (cytoplasm)
   Genes: WP_002886928.1 or B819_RS02095

12. 3-Hydroxypropionate Dehydrogenase, EC 1.1.1.59
   3-hydroxypropionate + NAD+ <-> H+ + 3-oxopropanoate + NADH  (cytoplasm)
   Genes: B819_RS10965

13. 3-Oxopropanoate:NADP+ oxidoreductase (decarboxylating, CoA-acetylating)
   CoA + 3-oxopropanoate + NADP+ <-> H+ + Malonyl-CoA + NADPH  (cytoplasm)
   Genes: B819_RS11905 or WP_002913227.1 or WP_002920570.1 or B819_RS21680 or WP_004190003.1

14. Acetoacetyl Coenzyme A:Acetate Coa-Transferase, EC 6.2.1.16
   Acetoacetate + ATP + CoA -> Acetoacetyl-CoA + AMP + Diphosphate  (cytoplasm)
   Genes: unknown gene and (B819_RS14580 or WP_004190946.1 or WP_002910904.1)

Subsystem: Propanoate metabolism